Sulfur metabolism in an organism or community that the file does not name
Subsystem of tarmodel3 (hongzhonglu/AlphaGEM), a genome-scale metabolic model of an organism or community that the file does not name. It holds 15 reactions and 16 genes.

1. thiosulfate:cyanide sulfurtranserase (r_4326), EC 2.8.1.1, 2.8.1.-
   hydrogen cyanide + thiosulfate <=> 2 H+ + sulphite + thiocyanate  (mitochondrion)
   Genes: unknown gene
   Note: added after new annotation (PR #142) | MetaNetX ID curated (PR #220) | model.S(606,3687) curated (PR #222)

2. hypotaurine:NAD+ oxidoreductase (r_4354), EC 1.8.1.3
   H2O + NAD + hypotaurine => H+ + NADH + taurine  (cytosol)
   Note: added after the Biolog update (PR #149); rhea:17385;cysteamine S-phosphate_P Source

3. taurine dioxygenase (r_1029), EC 1.14.11.-
   2-oxoglutarate + oxygen + taurine => aminoacetaldehyde + CO2 + H+ + succinate + sulphite  (cytosol)
   Genes: A0A1D8PTN9 or Q59TS7 or Q5AEB3 or A0A1D8PKA2 or A0A1D8PJC8
   Evidence: PMID 10482536

4. alkanesulfonate dioxygenase (r_4706)
   2-oxoglutarate + oxygen + alkanesulfonate <=> aminoacetaldehyde + CO2 + succinate + sulphite  (cytosol)
   Genes: A0A1D8PTN9 or Q59TS7 or Q5AEB3 or A0A1D8PKA2 or A0A1D8PJC8
   Note: Sulfur volatiles curation (PR #296)

5. sulfite reductase (NADPH2) (r_1027), EC 1.8.1.2
   4 H+ + 3 NADPH + sulphite => 3 H2O + hydrogen sulfide + 3 NADP(+)  (cytosol)
   Genes: A0A1D8PIF6 and A0A1D8PHL8
   Note: model.S(601,786) curated (PR #222)

6. Hydrogen sulfide oxidation (r_4481)
   hydrogen sulfide + 2 oxygen => H+ + sulphate  (cytosol)
   Note: added after the Biolog update (PR #149); general sulfur metabolism_S Source

7. sulfate adenylyltransferase (r_1025), EC 2.7.7.4
   ATP + H+ + sulphate => 5'-adenylyl sulfate + diphosphate  (cytosol)
   Genes: Q9Y872
   Evidence: PMID 197388

8. adenylyl-sulfate kinase (r_0154), EC 2.7.1.25
   5'-adenylyl sulfate + ATP => 3'-phospho-5'-adenylyl sulfate + ADP + H+  (cytosol)
   Genes: Q5A500
   Evidence: PMID 1654509

9. phosphoadenylyl-sulfate reductase (thioredoxin) (r_0883), EC 1.8.4.8
   3'-phospho-5'-adenylyl sulfate + TRX1 => adenosine 3',5'-bismonophosphate + H+ + sulphite + TRX1 disulphide  (cytosol)
   Genes: A0A1D8PU69 and Q5A0Z0
   Evidence: PMID 2203779
   Note: model.S(601,680) curated (PR #222)

10. 3',5'-bisphosphate nucleotidase (r_0032), EC 3.1.3.7
   adenosine 3',5'-bismonophosphate + H2O => AMP + phosphate  (cytosol)
   Genes: P0CY20 or P0CY20 or A0A1D8PKW2 or Q59XQ1
   Evidence: PMID 7809627

11. 3-mercaptopyruvate sulfurtransferase (r_4703), EC 2.8.1.2
   TRX1 + 3-mercaptopyruvate <=> hydrogen sulfide + pyruvate + TRX1 disulphide  (cytosol)
   Genes: A0A1D8PIJ8
   Note: Sulfur volatiles curation (PR #296)

12. sulfate adenylyltransferase (ADP) (r_1026), EC 2.7.7.5, 2.7.7.53
   ADP + H+ + sulphate => 5'-adenylyl sulfate + phosphate  (cytosol)
   Genes: A0A1D8PQ57
   Evidence: PMID 2556364

13. trithionate thiosulfohydrolase (r_4707), EC 3.12.1.1
   H2O + trithionate <=> sulphate + thiosulfate  (cytosol)
   Note: Sulfur volatiles curation (PR #296)

14. FMNH2-dependent alkanesulfonate monooxygenase (r_4432), EC 1.14.14.5
   FMNH2 + oxygen + 2-hydroxyethane-1-sulfonate => FMN + glycolaldehyde + 2 H+ + H2O + sulphite  (cytosol)
   Note: added after the Biolog update (PR #149); rhea:29715;2-hydroxyethane-1-sulfonate_S Source | model.S(601,3793) curated (PR #222)

15. L-cysteine:2-oxoglutarate aminotransferase (r_4702), EC 2.6.1.1
   2-oxoglutarate + L-cysteine <=> L-glutamate + 3-mercaptopyruvate  (cytosol)
   Note: Sulfur volatiles curation (PR #296)